Selenocompound metabolism - Dechloromonas sp. TW-R-39-2
KEGG pathway dech00450
Organism: Dechloromonas sp. TW-R-39-2 (Prokaryotes > Bacteria > Betaproteobacteria > Dechloromonas)
The steps and any description are KEGG's general ones. This genome's genes are matched to them by orthology.
Class: Metabolism > Metabolism of other amino acids

Reactions:
- Hydrogen selenide => Selenophosphoric acid. ATP + Hydrogen selenide + H2O <=> AMP + Selenophosphoric acid + Orthophosphate (R03595, EC 2.7.9.3). Catalysed by selenide, water dikinase: selD (GBK02_13230).
- Selenate => Adenylyl selenate. ATP + Selenate <=> Diphosphate + Adenylyl selenate (R04929, EC 2.7.7.4). Catalysed by sulfate adenylyltransferase subunit 1: cysN (GBK02_07515); sulfate adenylyltransferase subunit 2: cysD (GBK02_07520).
- L-Selenocystathionine => Selenohomocysteine. L-Selenocystathionine + H2O <=> Selenohomocysteine + Ammonia + Pyruvate (R04941, EC 4.4.1.13). Catalysed by cysteine-S-conjugate beta-lyase: GBK02_01455.
- Selenohomocysteine => L-Selenomethionine. Selenohomocysteine + 5-Methyltetrahydropteroyltri-L-glutamate <=> L-Selenomethionine + Tetrahydropteroyltri-L-glutamate (R09365, EC 2.1.1.13). Catalysed by 5-methyltetrahydrofolate--homocysteine methyltransferase: metH (GBK02_02020).
- L-Selenomethionine => Selenomethionyl-tRNA(Met). ATP + L-Selenomethionine + tRNA(Met) <=> AMP + Diphosphate + Selenomethionyl-tRNA(Met) (R04773, EC 6.1.1.10). Catalysed by methionyl-tRNA synthetase: metG (GBK02_04915).
- Selenite => Hydrogen selenide. Hydrogen selenide + 3 NADP+ + 3 H2O <=> Selenite + 3 NADPH + 5 H+ (R03596, EC 1.8.1.9). Catalysed by thioredoxin reductase (NADPH): trxB (GBK02_12350).
- Methylselenic acid => Methaneselenol. 2 NADPH + 2 H+ + Methylselenic acid <=> 2 NADP+ + 2 H2O + Methaneselenol (R09372, EC 1.8.1.9). Catalysed by thioredoxin reductase (NADPH): trxB.
